Path2Models BMID000000142604: Selenocompound metabolism
Organism: Halobacillus halophilus (strain ATCC 35676 / DSM 2266 / JCM 20832 / NBRC 102448/ NCIMB 2269)
10 reactions and 13 genes.
The model assigns no subsystems; reactions are grouped by the KEGG pathway of their KEGG reaction, so a group may be only a fragment of its pathway. Arrows are two-way because the pipeline did not curate directions.

1. Hydrogen selenide:NADP+ oxidoreductase, EC 1.8.1.2, 1.8.1.9
   2 H(+) + 3 H2O + 3 NADP(+) + hydrogen selenide ⇌ 5 H(+) + selenous acid + 3 NADPH  (intracellular)
   Genes: HBHAL_1184 or HBHAL_3307 or HBHAL_3902 or HBHAL_4017

2. L-selenocysteine selenide-lyase (L-alanine-forming), EC 4.4.1.16
   H(+) + L-alanine zwitterion + an oxidized electron acceptor + hydrogen selenide ⇌ AH2 + L-selenocysteine zwitterion  (intracellular)
   Genes: HBHAL_3929

3. O-phosphorylhomoserine:selenocysteine Se-(3-amino-3-carboxypropyl)transferase, EC 2.5.1.-, 2.5.1.48
   H(+) + O-phosphonato-L-homoserine(2-) + L-selenocysteine zwitterion ⇌ H(+) + L-selenocystathionine + phosphate  (intracellular)
   Genes: HBHAL_1693

4. O4-succinyl-L-homoserine:L-selenocysteine Se-(3-amino-3-carboxypropyl)transferase, EC 2.5.1.48
   H(+) + L-selenocystathionine + succinate(2-) ⇌ L-selenocysteine zwitterion + O-succinyl-L-homoserinate(1-)  (intracellular)
   Genes: HBHAL_1693

5. Selenocystathionine L-homocysteine-lyase (deaminating), EC 4.4.1.8
   2 H(+) + NH4(+) + pyruvate + selenohomocysteine ⇌ 2 H(+) + L-selenocystathionine + H2O  (intracellular)
   Genes: HBHAL_1692 or HBHAL_2023 or HBHAL_3889

6. ATP:selenate adenylyltransferase, EC 2.7.7.4
   2 H(+) + selenic acid + ATP ⇌ 2 H(+) + diphosphate(3-) + adenosine 5'-phosphoselenate  (intracellular)
   Genes: HBHAL_2676 or HBHAL_4420

7. Selenomethionine:tRNAMet ligase (AMP-forming), EC 6.1.1.10
   diphosphate(3-) + AMP + Sem-tRNA(Met) ⇌ L-selenomethionine + ATP + tRNA(Met)  (intracellular)
   Genes: HBHAL_1054

8. Selenomethionine methanethiol-lyase (deaminating), EC 4.4.1.1, 4.4.1.11
   NH4(+) + 2-oxobutanoate + methylselenol ⇌ L-selenomethionine + H2O  (intracellular)
   Genes: HBHAL_4785

9. Se-methyl-L-selenocysteine methaneselenol-lyase (deaminating; pyruvate-forming), EC 4.4.1.16
   H2O + Se-methyl-L-selenocysteine zwitterion ⇌ NH4(+) + pyruvate + methylselenol  (intracellular)
   Genes: HBHAL_3929

10. methaneselenol:NADP+ oxidoreductase, EC 1.8.1.9
   2 H2O + 2 NADP(+) + methylselenol ⇌ 2 H(+) + Methylselenic acid + 2 NADPH  (intracellular)
   Genes: HBHAL_1184 or HBHAL_3307 or HBHAL_3902 or HBHAL_4017

Genes: HBHAL_1184, HBHAL_3307, HBHAL_3902, HBHAL_4017, HBHAL_4785, HBHAL_1054, HBHAL_1693, HBHAL_3929, HBHAL_2676, HBHAL_4420, HBHAL_1692, HBHAL_2023, HBHAL_3889